Pathway: Metabolic pathways - Marivita sp. tig00000067 (part 3 of 8)
KEGG pathway matg01100
Organism: Marivita sp. tig00000067 (Prokaryotes > Bacteria > Alphaproteobacteria > Marivita)
Genes are placed on KEGG's reference pathway by orthology. The organism may not use every step.

[Phosphate acetyltransferase-acetate kinase pathway, acetyl-CoA => acetate (module M00579, complete in this genome)]
Step 2: Acetyl phosphate <=> Acetate. ATP + Acetate <=> ADP + Acetyl phosphate (R00315, EC 2.7.2.1). Catalysed by acetate kinase: ACMVPR_18370.

[CAM (Crassulacean acid metabolism), light (module M00169, complete in this genome)]
Step 1: (S)-Malate <=> Pyruvate + CO2. (S)-Malate + NADP+ <=> Pyruvate + CO2 + NADPH + H+ (R00216, EC 1.1.1.40). Catalysed by malate dehydrogenase (oxaloacetate-decarboxylating)(NADP+): ACMVPR_11975, ACMVPR_17400.
Step 2: Pyruvate <=> Phosphoenolpyruvate. ATP + Pyruvate + Orthophosphate <=> AMP + Phosphoenolpyruvate + Diphosphate (R00206, EC 2.7.9.1). Catalysed by pyruvate, orthophosphate dikinase: ACMVPR_02345.

[Proline degradation, proline => glutamate (module M00970, complete in this genome)]
Step 1: L-Proline <=> (S)-1-Pyrroline-5-carboxylate. L-Proline + Quinone <=> (S)-1-Pyrroline-5-carboxylate + Hydroquinone (R01253, EC 1.5.5.2). Catalysed by RHH-type transcriptional regulator, proline utilization regulon repressor / proline dehydrogenase / delta 1-pyrroline-5-carboxylate dehydrogenase: putA (ACMVPR_13290).
Step 2: (S)-1-Pyrroline-5-carboxylate <=> L-Glutamate 5-semialdehyde. L-Glutamate 5-semialdehyde <=> (S)-1-Pyrroline-5-carboxylate + H2O (R03314). Non-enzymatic.
Step 3: L-Glutamate 5-semialdehyde <=> L-Glutamate. L-Glutamate 5-semialdehyde + NADP+ + H2O <=> L-Glutamate + NADPH + H+ (R13148, EC 1.2.1.88). Catalysed by RHH-type transcriptional regulator, proline utilization regulon repressor / proline dehydrogenase / delta 1-pyrroline-5-carboxylate dehydrogenase: putA.

[UDP-GlcA/GalA biosynthesis, UDP-Glc => UDP-GlcA => UDP-GalA (module M00999, complete in this genome)]
Step 1: UDP-glucose <=> UDP-glucuronate. UDP-glucose + H2O + 2 NAD+ <=> UDP-glucuronate + 2 NADH + 2 H+ (R00286, EC 1.1.1.22). Catalysed by UDPglucose 6-dehydrogenase: ACMVPR_17070.
Step 2: UDP-glucuronate <=> UDP-D-galacturonate (R01385, EC 5.1.3.6). Catalysed by UDP-glucuronate 4-epimerase: ACMVPR_18150.

[beta-Oxidation (module M00087, partly present)]
Step 1: Palmitoyl-CoA <=> trans-Hexadec-2-enoyl-CoA. Palmitoyl-CoA + FAD <=> trans-Hexadec-2-enoyl-CoA + FADH2 (R01279, EC 1.3.8.7, 1.3.8.8). Catalysed by acyl-CoA dehydrogenase: ACMVPR_06465, ACMVPR_08340, ACMVPR_09885, ACMVPR_16920; long-chain-acyl-CoA dehydrogenase: ACMVPR_11885.
Step 2: trans-Hexadec-2-enoyl-CoA <=> (S)-3-Hydroxyhexadecanoyl-CoA. (S)-3-Hydroxyhexadecanoyl-CoA <=> trans-Hexadec-2-enoyl-CoA + H2O (R04738, EC 4.2.1.17). Catalysed by 3-hydroxyacyl-CoA dehydrogenase / enoyl-CoA hydratase / 3-hydroxybutyryl-CoA epimerase: ACMVPR_11910.
Step 3: (S)-3-Hydroxyhexadecanoyl-CoA <=> 3-Oxopalmitoyl-CoA. (S)-3-Hydroxyhexadecanoyl-CoA + NAD+ <=> 3-Oxopalmitoyl-CoA + NADH + H+ (R04737, EC 1.1.1.35). Catalysed by 3-hydroxyacyl-CoA dehydrogenase / enoyl-CoA hydratase / 3-hydroxybutyryl-CoA epimerase: ACMVPR_11910; 3-hydroxyacyl-CoA dehydrogenase: ACMVPR_00755, ACMVPR_08945, ACMVPR_09760, ACMVPR_09860.
Step 4: 3-Oxopalmitoyl-CoA <=> Tetradecanoyl-CoA + Acetyl-CoA. Reaction R03991. No gene is listed for this step.
Step 5: Tetradecanoyl-CoA <=> trans-Tetradec-2-enoyl-CoA. Tetradecanoyl-CoA + FAD <=> trans-Tetradec-2-enoyl-CoA + FADH2 (R03990, EC 1.3.8.7, 1.3.8.8). Catalysed by acyl-CoA dehydrogenase: ACMVPR_06465, ACMVPR_08340, ACMVPR_09885, ACMVPR_16920; long-chain-acyl-CoA dehydrogenase: ACMVPR_11885.
Step 6: trans-Tetradec-2-enoyl-CoA <=> (S)-3-Hydroxytetradecanoyl-CoA. (S)-3-Hydroxytetradecanoyl-CoA <=> trans-Tetradec-2-enoyl-CoA + H2O (R04740, EC 4.2.1.17). Catalysed by 3-hydroxyacyl-CoA dehydrogenase / enoyl-CoA hydratase / 3-hydroxybutyryl-CoA epimerase: ACMVPR_11910.
Step 7: (S)-3-Hydroxytetradecanoyl-CoA <=> 3-Oxotetradecanoyl-CoA. (S)-3-Hydroxytetradecanoyl-CoA + NAD+ <=> 3-Oxotetradecanoyl-CoA + NADH (R04739, EC 1.1.1.35). Catalysed by 3-hydroxyacyl-CoA dehydrogenase / enoyl-CoA hydratase / 3-hydroxybutyryl-CoA epimerase: ACMVPR_11910; 3-hydroxyacyl-CoA dehydrogenase: ACMVPR_00755, ACMVPR_08945, ACMVPR_09760, ACMVPR_09860.
Step 8: 3-Oxotetradecanoyl-CoA <=> Lauroyl-CoA + Acetyl-CoA. Reaction R03858. No gene is listed for this step.
Step 9: Lauroyl-CoA <=> 2-trans-Dodecenoyl-CoA. Lauroyl-CoA + FAD <=> 2-trans-Dodecenoyl-CoA + FADH2 (R03857, EC 1.3.8.7, 1.3.8.8). Catalysed by acyl-CoA dehydrogenase: ACMVPR_06465, ACMVPR_08340, ACMVPR_09885, ACMVPR_16920; long-chain-acyl-CoA dehydrogenase: ACMVPR_11885.
Step 10: 2-trans-Dodecenoyl-CoA <=> (S)-3-Hydroxydodecanoyl-CoA. (S)-3-Hydroxydodecanoyl-CoA <=> 2-trans-Dodecenoyl-CoA + H2O (R04170, EC 4.2.1.17). Catalysed by 3-hydroxyacyl-CoA dehydrogenase / enoyl-CoA hydratase / 3-hydroxybutyryl-CoA epimerase: ACMVPR_11910.
Step 11: (S)-3-Hydroxydodecanoyl-CoA <=> 3-Oxododecanoyl-CoA. (S)-3-Hydroxydodecanoyl-CoA + NAD+ <=> 3-Oxododecanoyl-CoA + NADH + H+ (R04741, EC 1.1.1.35). Catalysed by 3-hydroxyacyl-CoA dehydrogenase / enoyl-CoA hydratase / 3-hydroxybutyryl-CoA epimerase: ACMVPR_11910; 3-hydroxyacyl-CoA dehydrogenase: ACMVPR_00755, ACMVPR_08945, ACMVPR_09760, ACMVPR_09860.
Step 12: 3-Oxododecanoyl-CoA <=> Decanoyl-CoA + Acetyl-CoA. Reaction R04742. No gene is listed for this step.
Step 13: Decanoyl-CoA <=> trans-Dec-2-enoyl-CoA. Decanoyl-CoA + FAD <=> trans-Dec-2-enoyl-CoA + FADH2 (R04754, EC 1.3.8.7, 1.3.8.8). Catalysed by acyl-CoA dehydrogenase: ACMVPR_06465, ACMVPR_08340, ACMVPR_09885, ACMVPR_16920; long-chain-acyl-CoA dehydrogenase: ACMVPR_11885.
Step 14: trans-Dec-2-enoyl-CoA <=> (S)-Hydroxydecanoyl-CoA. (S)-Hydroxydecanoyl-CoA <=> trans-Dec-2-enoyl-CoA + H2O (R04744, EC 4.2.1.17). Catalysed by 3-hydroxyacyl-CoA dehydrogenase / enoyl-CoA hydratase / 3-hydroxybutyryl-CoA epimerase: ACMVPR_11910.
Step 15: (S)-Hydroxydecanoyl-CoA <=> 3-Oxodecanoyl-CoA. (S)-Hydroxydecanoyl-CoA + NAD+ <=> 3-Oxodecanoyl-CoA + NADH + H+ (R04743, EC 1.1.1.35). Catalysed by 3-hydroxyacyl-CoA dehydrogenase: ACMVPR_00755, ACMVPR_08945, ACMVPR_09760, ACMVPR_09860.
Step 16: 3-Oxodecanoyl-CoA <=> Octanoyl-CoA + Acetyl-CoA. Reaction R03778. No gene is listed for this step.
Step 17: Octanoyl-CoA <=> trans-Oct-2-enoyl-CoA. Octanoyl-CoA + FAD <=> trans-Oct-2-enoyl-CoA + FADH2 (R03777, EC 1.3.8.7, 1.3.8.8). Catalysed by acyl-CoA dehydrogenase: ACMVPR_06465, ACMVPR_08340, ACMVPR_09885, ACMVPR_16920; long-chain-acyl-CoA dehydrogenase: ACMVPR_11885.
Step 18: trans-Oct-2-enoyl-CoA <=> (S)-3-Hydroxyoctanoyl-CoA. (S)-3-Hydroxyoctanoyl-CoA <=> trans-Oct-2-enoyl-CoA + H2O (R04746, EC 4.2.1.17). Catalysed by 3-hydroxyacyl-CoA dehydrogenase / enoyl-CoA hydratase / 3-hydroxybutyryl-CoA epimerase: ACMVPR_11910.
Step 19: (S)-3-Hydroxyoctanoyl-CoA <=> 3-Oxooctanoyl-CoA. (S)-3-Hydroxyoctanoyl-CoA + NAD+ <=> 3-Oxooctanoyl-CoA + NADH + H+ (R04745, EC 1.1.1.35). Catalysed by 3-hydroxyacyl-CoA dehydrogenase / enoyl-CoA hydratase / 3-hydroxybutyryl-CoA epimerase: ACMVPR_11910; 3-hydroxyacyl-CoA dehydrogenase: ACMVPR_00755, ACMVPR_08945, ACMVPR_09760, ACMVPR_09860.
Step 20: 3-Oxooctanoyl-CoA <=> Hexanoyl-CoA + Acetyl-CoA. Reaction R04747. No gene is listed for this step.
Step 21: Hexanoyl-CoA <=> trans-Hex-2-enoyl-CoA. Hexanoyl-CoA + FAD <=> trans-Hex-2-enoyl-CoA + FADH2 (R04751, EC 1.3.8.7, 1.3.8.8). Catalysed by acyl-CoA dehydrogenase: ACMVPR_06465, ACMVPR_08340, ACMVPR_09885, ACMVPR_16920; long-chain-acyl-CoA dehydrogenase: ACMVPR_11885.
Step 22: trans-Hex-2-enoyl-CoA <=> (S)-Hydroxyhexanoyl-CoA. (S)-Hydroxyhexanoyl-CoA <=> trans-Hex-2-enoyl-CoA + H2O (R04749, EC 4.2.1.17). Catalysed by 3-hydroxyacyl-CoA dehydrogenase / enoyl-CoA hydratase / 3-hydroxybutyryl-CoA epimerase: ACMVPR_11910.
Step 23: (S)-Hydroxyhexanoyl-CoA <=> 3-Oxohexanoyl-CoA. (S)-Hydroxyhexanoyl-CoA + NAD+ <=> 3-Oxohexanoyl-CoA + NADH + H+ (R04748, EC 1.1.1.35). Catalysed by 3-hydroxyacyl-CoA dehydrogenase / enoyl-CoA hydratase / 3-hydroxybutyryl-CoA epimerase: ACMVPR_11910; 3-hydroxyacyl-CoA dehydrogenase: ACMVPR_00755, ACMVPR_08945, ACMVPR_09760, ACMVPR_09860.
Step 24: 3-Oxohexanoyl-CoA <=> Butanoyl-CoA + Acetyl-CoA. Acetyl-CoA + Butanoyl-CoA <=> CoA + 3-Oxohexanoyl-CoA (R01177, EC 2.3.1.9). Catalysed by acetyl-CoA C-acetyltransferase: bktB, ACMVPR_11895, ACMVPR_15905, ACMVPR_16130, ACMVPR_16985.
Step 25: Butanoyl-CoA <=> Crotonoyl-CoA. Butanoyl-CoA + FAD <=> FADH2 + Crotonoyl-CoA (R01175, EC 1.3.8.7). Catalysed by acyl-CoA dehydrogenase: ACMVPR_06465, ACMVPR_08340, ACMVPR_09885, ACMVPR_16920.
Step 26: Crotonoyl-CoA <=> (S)-3-Hydroxybutanoyl-CoA. (S)-3-Hydroxybutanoyl-CoA <=> Crotonoyl-CoA + H2O (R03026, EC 4.2.1.150, 4.2.1.17). Catalysed by short-chain-enoyl-CoA hydratase: ACMVPR_15040, ACMVPR_16890; 3-hydroxyacyl-CoA dehydrogenase / enoyl-CoA hydratase / 3-hydroxybutyryl-CoA epimerase: ACMVPR_11910.
Step 27: (S)-3-Hydroxybutanoyl-CoA <=> Acetoacetyl-CoA. (S)-3-Hydroxybutanoyl-CoA + NAD+ <=> Acetoacetyl-CoA + NADH + H+ (R01975, EC 1.1.1.35). Catalysed by 3-hydroxyacyl-CoA dehydrogenase / enoyl-CoA hydratase / 3-hydroxybutyryl-CoA epimerase: ACMVPR_11910; 3-hydroxyacyl-CoA dehydrogenase: ACMVPR_00755, ACMVPR_08945, ACMVPR_09760, ACMVPR_09860.
Step 28: Acetoacetyl-CoA <=> Acetyl-CoA. Reaction R00238 (bktB, ACMVPR_11895, ACMVPR_15905, ACMVPR_16130, ACMVPR_16985), as in step 1 of module M00373.

[3-Hydroxypropionate bi-cycle (module M00376, partly present)]
Step 1: Acetyl-CoA <=> Malonyl-CoA. Reaction R00742 (accC, ACMVPR_21460, accD, accB), as in step 1 of module M00082.
Step 2: Malonyl-CoA <=> 3-Oxopropanoate. Reaction R00740. No gene is listed for this step.
Step 3: 3-Oxopropanoate <=> 3-Hydroxypropanoate. Reaction R09289. No gene is listed for this step.
Step 4: 3-Hydroxypropanoate <=> 3-Hydroxypropionyl-CoA. Reaction R09286. No gene is listed for this step.
Step 5: 3-Hydroxypropionyl-CoA <=> Propenoyl-CoA. 3-Hydroxypropionyl-CoA <=> Propenoyl-CoA + H2O (R03045, EC 4.2.1.17). Catalysed by 3-hydroxyacyl-CoA dehydrogenase / enoyl-CoA hydratase / 3-hydroxybutyryl-CoA epimerase: ACMVPR_11910.
Step 6: Propenoyl-CoA <=> Propanoyl-CoA. Propanoyl-CoA + NADP+ <=> Propenoyl-CoA + NADPH + H+ (R00919, EC 1.3.1.-). Catalysed by acrylyl-CoA reductase (NADPH): acuI (ACMVPR_03385).
Step 7: Propanoyl-CoA <=> (S)-Methylmalonyl-CoA. Reaction R01859 (ACMVPR_03845, ACMVPR_03820), as in step 12 of module M00373.
Step 8: (S)-Methylmalonyl-CoA <=> (R)-Methylmalonyl-CoA. Reaction R02765 (mce), as in step 13 of module M00373.
Step 9: (R)-Methylmalonyl-CoA <=> Succinyl-CoA. Reaction R00833 (scpA), as in step 14 of module M00373.
Step 10: Succinyl-CoA <=> Succinate. Reaction R00406. No gene is listed for this step.
Step 11: Succinate <=> Fumarate. Reaction R02164 (sdhA, ACMVPR_20585, sdhC, sdhD, ACMVPR_10500, ACMVPR_10515, ACMVPR_10510), as in step 5 of module M00011.
Step 12: Fumarate <=> (S)-Malate. Reaction R01082 (ACMVPR_15275, ACMVPR_09800, fumC), as in step 6 of module M00011.
Step 13: (S)-Malate <=> L-Malyl-CoA. Reaction R00406. No gene is listed for this step.
Step 14: L-Malyl-CoA <=> Acetyl-CoA + Glyoxylate. Reaction R00473 (ACMVPR_21485), as in step 10 of module M00373.
Step 15: From the product of step 6: Propanoyl-CoA <=> L-erythro-3-Methylmalyl-CoA. Reaction R00934 (ACMVPR_21485), as in step 9 of module M00373.
Step 16: L-erythro-3-Methylmalyl-CoA <=> 2-Methylfumaryl-CoA. Reaction R05076 (ACMVPR_20545), as in step 8 of module M00373.
Step 17: 2-Methylfumaryl-CoA <=> 3-Methylfumaryl-CoA (R09283, EC 5.4.1.3). Catalysed by 2-methylfumaryl-CoA isomerase: ACMVPR_13640.
Step 18: 3-Methylfumaryl-CoA <=> (3S)-Citramalyl-CoA. 3-Methylfumaryl-CoA + H2O <=> (3S)-Citramalyl-CoA (R09282, EC 4.2.1.153). Catalysed by 3-methylfumaryl-CoA hydratase: ACMVPR_13635.
Step 19: (3S)-Citramalyl-CoA <=> Acetyl-CoA + Pyruvate (R00237, EC 4.1.3.25). Catalysed by malyl-CoA/(S)-citramalyl-CoA lyase: ACMVPR_21485.

[Reductive pentose phosphate cycle (Calvin cycle) (module M00165, partly present)]
Step 1: CO2 + D-Ribulose 1,5-bisphosphate <=> 3-Phospho-D-glycerate. Reaction R00024. No gene is listed for this step.
Step 2: 3-Phospho-D-glycerate <=> 3-Phospho-D-glyceroyl phosphate. Reaction R01512 (ACMVPR_04085), as in step 4 of module M00003.
Step 3: 3-Phospho-D-glyceroyl phosphate <=> D-Glyceraldehyde 3-phosphate. Reaction R01061 (ACMVPR_00760, gap), as in step 5 of module M00003.
Step 4: D-Glyceraldehyde 3-phosphate <=> Glycerone phosphate. Reaction R01015 (tpiA), as in step 6 of module M00003.
Step 5: D-Glyceraldehyde 3-phosphate + Glycerone phosphate <=> D-Fructose 1,6-bisphosphate. Reaction R01068 (ACMVPR_03240, ACMVPR_10180), as in step 7 of module M00003.
Step 6: D-Fructose 1,6-bisphosphate <=> D-Fructose 6-phosphate. Reaction R00762 (glpX), as in step 8 of module M00003.
Step 7: D-Fructose 6-phosphate + D-Glyceraldehyde 3-phosphate <=> D-Erythrose 4-phosphate + D-Xylulose 5-phosphate. Reaction R01067 (tkt, ACMVPR_09070, ACMVPR_09075), as in step 1 of module M00007.
Step 8: D-Erythrose 4-phosphate + Glycerone phosphate <=> Sedoheptulose 1,7-bisphosphate. Sedoheptulose 1,7-bisphosphate <=> Glycerone phosphate + D-Erythrose 4-phosphate (R01829, EC 4.1.2.13). Catalysed by fructose-bisphosphate aldolase, class I: ACMVPR_03240; fructose-bisphosphate aldolase, class II: ACMVPR_10180.
Step 9: From the product of step 7: D-Erythrose 4-phosphate + D-Fructose 6-phosphate <=> Sedoheptulose 7-phosphate + D-Glyceraldehyde 3-phosphate. Reaction R08575 (fsa, ACMVPR_21180), as in step 2 of module M00007.
Step 10: From the product of step 8: Sedoheptulose 1,7-bisphosphate <=> Sedoheptulose 7-phosphate. Sedoheptulose 1,7-bisphosphate + H2O <=> Sedoheptulose 7-phosphate + Orthophosphate (R01845, EC 3.1.3.11, 3.1.3.37). Catalysed by fructose-1,6-bisphosphatase II / sedoheptulose-1,7-bisphosphatase: glpX.
Step 11: Sedoheptulose 7-phosphate + D-Glyceraldehyde 3-phosphate <=> D-Ribose 5-phosphate + D-Xylulose 5-phosphate. Reaction R01641 (tkt, ACMVPR_09070, ACMVPR_09075), as in step 3 of module M00007.
Step 12: D-Ribose 5-phosphate <=> D-Ribulose 5-phosphate. Reaction R01056 (rpiA, rpiB), as in step 5 of module M00007.
Step 13: From the product of step 11: D-Xylulose 5-phosphate <=> D-Ribulose 5-phosphate. Reaction R01529 (rpe), as in step 4 of module M00007.
Step 14: D-Ribulose 5-phosphate <=> D-Ribulose 1,5-bisphosphate. Reaction R01523. No gene is listed for this step.

[Heme biosynthesis, plants and bacteria, glutamate => heme (module M00121, partly present)]
Step 1: L-Glutamate <=> L-Glutamyl-tRNA(Glu). tRNA(Glu) + L-Glutamate + ATP <=> L-Glutamyl-tRNA(Glu) + Diphosphate + AMP (R05578, EC 6.1.1.17). Catalysed by glutamyl-tRNA synthetase: gltX (ACMVPR_07605), gltX (ACMVPR_13400).
Step 2: L-Glutamyl-tRNA(Glu) <=> (S)-4-Amino-5-oxopentanoate. Reaction R04109. No gene is listed for this step.
Step 3: (S)-4-Amino-5-oxopentanoate <=> 5-Aminolevulinate. 5-Aminolevulinate <=> (S)-4-Amino-5-oxopentanoate (R02272, EC 5.4.3.8). Catalysed by glutamate-1-semialdehyde 2,1-aminomutase: ACMVPR_09090.
Step 4: 5-Aminolevulinate <=> Porphobilinogen. Reaction R00036 (hemB), as in step 2 of module M00868.
Step 5: Porphobilinogen <=> Hydroxymethylbilane. Reaction R00084 (hemC), as in step 3 of module M00868.
Step 6: Hydroxymethylbilane <=> Uroporphyrinogen III. Reaction R03165 (ACMVPR_17710), as in step 4 of module M00868.
Step 7: Uroporphyrinogen III <=> Coproporphyrinogen III. Reaction R03197 (hemE), as in step 5 of module M00868.
Step 8: Coproporphyrinogen III <=> Protoporphyrinogen IX. Reaction R03220 (hemF), as in step 6 of module M00868.
Step 9: Protoporphyrinogen IX <=> Protoporphyrin. Reaction R03222 (ACMVPR_15585), as in step 7 of module M00868. Alternatively: Protoporphyrinogen IX + 3 Quinone <=> Protoporphyrin + 3 Hydroquinone (R09489, EC 1.3.5.3). Catalysed by menaquinone-dependent protoporphyrinogen oxidase: ACMVPR_02250. Alternatively: Protoporphyrinogen IX + 3 Acceptor <=> Protoporphyrin + 3 Reduced acceptor (R12605, EC 1.3.99.-). Catalysed by protoporphyrinogen IX oxidase: ACMVPR_18550.
Step 10: Protoporphyrin <=> Heme. Reaction R00310 (hemH), as in step 8 of module M00868.

[Pentose phosphate pathway (Pentose phosphate cycle) (module M00004, partly present)]
Step 1: beta-D-Glucose 6-phosphate <=> D-Glucono-1,5-lactone 6-phosphate. Reaction R02736 (zwf), as in step 1 of module M00008. Alternatively: beta-D-Glucose 6-phosphate + NAD+ <=> D-Glucono-1,5-lactone 6-phosphate + NADH + H+ (R10907, EC 1.1.1.363). Catalysed by glucose-6-phosphate 1-dehydrogenase: zwf.
Step 2: D-Glucono-1,5-lactone 6-phosphate <=> 6-Phospho-D-gluconate. Reaction R02035 (pgl), as in step 2 of module M00008.
Step 3: 6-Phospho-D-gluconate <=> D-Ribulose 5-phosphate. Reaction R01528 or R10221. No gene is listed for this step.
Step 4: D-Ribulose 5-phosphate <=> D-Xylulose 5-phosphate. Reaction R01529 (rpe), as in step 4 of module M00007.
Step 5: From the product of step 3: D-Ribulose 5-phosphate <=> D-Ribose 5-phosphate. Reaction R01056 (rpiA, rpiB), as in step 5 of module M00007.
Step 6: D-Ribose 5-phosphate + D-Xylulose 5-phosphate <=> Sedoheptulose 7-phosphate + D-Glyceraldehyde 3-phosphate. Reaction R01641 (tkt, ACMVPR_09070, ACMVPR_09075), as in step 3 of module M00007.
Step 7: Sedoheptulose 7-phosphate + D-Glyceraldehyde 3-phosphate <=> D-Erythrose 4-phosphate + D-Fructose 6-phosphate. Reaction R08575 (fsa, ACMVPR_21180), as in step 2 of module M00007.
Step 8: D-Erythrose 4-phosphate + D-Xylulose 5-phosphate <=> D-Fructose 6-phosphate + D-Glyceraldehyde 3-phosphate. Reaction R01067 (tkt, ACMVPR_09070, ACMVPR_09075), as in step 1 of module M00007.
Step 9: D-Fructose 6-phosphate <=> alpha-D-Glucose 6-phosphate. alpha-D-Glucose 6-phosphate <=> D-Fructose 6-phosphate (R13199, EC 5.3.1.9). Catalysed by glucose-6-phosphate isomerase: pgi (ACMVPR_07655).
Step 10: alpha-D-Glucose 6-phosphate <=> beta-D-Glucose 6-phosphate (R02739, EC 5.3.1.9). Catalysed by glucose-6-phosphate isomerase: pgi.

[Tetrahydrofolate biosynthesis, GTP => THF (module M00126, partly present)]
Step 1: GTP <=> Formamidopyrimidine nucleoside triphosphate. GTP + H2O <=> Formamidopyrimidine nucleoside triphosphate (R00428, EC 3.5.4.16). Catalysed by GTP cyclohydrolase IB: folE2 (ACMVPR_01680).
Step 2: Formamidopyrimidine nucleoside triphosphate <=> 2,5-Diaminopyrimidine nucleoside triphosphate. Formamidopyrimidine nucleoside triphosphate + H2O <=> 2,5-Diaminopyrimidine nucleoside triphosphate + Formate (R05046, EC 3.5.4.16). Catalysed by GTP cyclohydrolase IB: folE2.
Step 3: 2,5-Diaminopyrimidine nucleoside triphosphate <=> 2,5-Diamino-6-(5'-triphosphoryl-3',4'-trihydroxy-2'-oxopentyl)-amino-4-oxopyrimidine (R05048, EC 3.5.4.16). Catalysed by GTP cyclohydrolase IB: folE2.
Step 4: 2,5-Diamino-6-(5'-triphosphoryl-3',4'-trihydroxy-2'-oxopentyl)-amino-4-oxopyrimidine <=> 7,8-Dihydroneopterin 3'-triphosphate. 7,8-Dihydroneopterin 3'-triphosphate + H2O <=> 2,5-Diamino-6-(5'-triphosphoryl-3',4'-trihydroxy-2'-oxopentyl)-amino-4-oxopyrimidine (R04639, EC 3.5.4.16). Catalysed by GTP cyclohydrolase IB: folE2.
Step 5: 7,8-Dihydroneopterin 3'-triphosphate <=> Dihydroneopterin phosphate. Reaction R04638. No gene is listed for this step.
Step 6: Dihydroneopterin phosphate <=> 7,8-Dihydroneopterin. Reaction R04621. No gene is listed for this step.
Step 7: 7,8-Dihydroneopterin <=> 6-(Hydroxymethyl)-7,8-dihydropterin. 7,8-Dihydroneopterin <=> Glycolaldehyde + 6-(Hydroxymethyl)-7,8-dihydropterin (R03504, EC 4.1.2.25). Catalysed by 7,8-dihydroneopterin aldolase/epimerase/oxygenase: ACMVPR_02335.
Step 8: 6-(Hydroxymethyl)-7,8-dihydropterin <=> 6-Hydroxymethyl-7,8-dihydropterin diphosphate. ATP + 6-(Hydroxymethyl)-7,8-dihydropterin <=> AMP + 6-Hydroxymethyl-7,8-dihydropterin diphosphate (R03503, EC 2.7.6.3). Catalysed by 2-amino-4-hydroxy-6-hydroxymethyldihydropteridine diphosphokinase: folK (ACMVPR_19855).
Step 9: From the product of step 7: 6-(Hydroxymethyl)-7,8-dihydropterin <=> Dihydropteroate. 6-(Hydroxymethyl)-7,8-dihydropterin + 4-Aminobenzoate <=> Dihydropteroate + H2O (R03066, EC 2.5.1.15). Catalysed by dihydropteroate synthase: folP (ACMVPR_02330).
Step 10: From the product of step 8: 6-Hydroxymethyl-7,8-dihydropterin diphosphate <=> Dihydropteroate. 6-Hydroxymethyl-7,8-dihydropterin diphosphate + 4-Aminobenzoate <=> Diphosphate + Dihydropteroate (R03067, EC 2.5.1.15). Catalysed by dihydropteroate synthase: folP.
Step 11: Dihydropteroate <=> Dihydrofolate. ATP + Dihydropteroate + L-Glutamate <=> ADP + Orthophosphate + Dihydrofolate (R02237, EC 6.3.2.12, 6.3.2.17). Catalysed by dihydrofolate synthase / folylpolyglutamate synthase: ACMVPR_19695.
Step 12: Dihydrofolate <=> Tetrahydrofolate. Reaction R00936 or R00939. No gene is listed for this step.

[Histidine biosynthesis, PRPP => histidine (module M00026, partly present)]
Step 1: 5-Phospho-alpha-D-ribose 1-diphosphate <=> 1-(5-Phospho-D-ribosyl)-ATP. 1-(5-Phospho-D-ribosyl)-ATP + Diphosphate <=> ATP + 5-Phospho-alpha-D-ribose 1-diphosphate (R01071, EC 2.4.2.17). Catalysed by ATP phosphoribosyltransferase: hisG (ACMVPR_12610); ATP phosphoribosyltransferase regulatory subunit: ACMVPR_12615.
Step 2: 1-(5-Phospho-D-ribosyl)-ATP <=> Phosphoribosyl-AMP. 1-(5-Phospho-D-ribosyl)-ATP + H2O <=> Phosphoribosyl-AMP + Diphosphate (R04035, EC 3.6.1.31). Catalysed by phosphoribosyl-ATP pyrophosphohydrolase: ACMVPR_01540.
Step 3: Phosphoribosyl-AMP <=> 5-(5-Phospho-D-ribosylaminoformimino)-1-(5-phosphoribosyl)-imidazole-4-carboxamide. Phosphoribosyl-AMP + H2O <=> 5-(5-Phospho-D-ribosylaminoformimino)-1-(5-phosphoribosyl)-imidazole-4-carboxamide (R04037, EC 3.5.4.19). Catalysed by phosphoribosyl-AMP cyclohydrolase: hisI (ACMVPR_04970).
Step 4: 5-(5-Phospho-D-ribosylaminoformimino)-1-(5-phosphoribosyl)-imidazole-4-carboxamide <=> N-(5'-Phospho-D-1'-ribulosylformimino)-5-amino-1-(5''-phospho-D-ribosyl)-4-imidazolecarboxamide (R04640, EC 5.3.1.16). Catalysed by phosphoribosylformimino-5-aminoimidazole carboxamide ribotide isomerase: hisA (ACMVPR_01560).
Step 5: N-(5'-Phospho-D-1'-ribulosylformimino)-5-amino-1-(5''-phospho-D-ribosyl)-4-imidazolecarboxamide <=> D-erythro-1-(Imidazol-4-yl)glycerol 3-phosphate. N-(5'-Phospho-D-1'-ribulosylformimino)-5-amino-1-(5''-phospho-D-ribosyl)-4-imidazolecarboxamide + L-Glutamine <=> D-erythro-1-(Imidazol-4-yl)glycerol 3-phosphate + 1-(5'-Phosphoribosyl)-5-amino-4-imidazolecarboxamide + L-Glutamate (R04558, EC 4.3.2.10). Catalysed by imidazole glycerol-phosphate synthase subunit HisF: hisF (ACMVPR_01545); imidazole glycerol-phosphate synthase subunit HisH: hisH (ACMVPR_01575).
Step 6: D-erythro-1-(Imidazol-4-yl)glycerol 3-phosphate <=> 3-(Imidazol-4-yl)-2-oxopropyl phosphate. D-erythro-1-(Imidazol-4-yl)glycerol 3-phosphate <=> 3-(Imidazol-4-yl)-2-oxopropyl phosphate + H2O (R03457, EC 4.2.1.19). Catalysed by imidazoleglycerol-phosphate dehydratase: hisB (ACMVPR_01580).
Step 7: 3-(Imidazol-4-yl)-2-oxopropyl phosphate <=> L-Histidinol phosphate. L-Histidinol phosphate + 2-Oxoglutarate <=> 3-(Imidazol-4-yl)-2-oxopropyl phosphate + L-Glutamate (R03243, EC 2.6.1.9). Catalysed by histidinol-phosphate aminotransferase: ACMVPR_00810, hisC (ACMVPR_16005).
Step 8: L-Histidinol phosphate <=> L-Histidinol. Reaction R03013. No gene is listed for this step.
Step 9: L-Histidinol <=> L-Histidinal. L-Histidinol + NAD+ <=> L-Histidinal + NADH + H+ (R03012, EC 1.1.1.23). Catalysed by histidinol dehydrogenase: hisD (ACMVPR_10915).
Step 10: L-Histidinal <=> L-Histidine. L-Histidinal + H2O + NAD+ <=> L-Histidine + NADH + H+ (R01163, EC 1.1.1.23). Catalysed by histidinol dehydrogenase: hisD.

[KDO2-lipid A biosynthesis, Raetz pathway, LpxL-LpxM type (module M00060, partly present)]
Step 1: UDP-N-acetyl-alpha-D-glucosamine <=> UDP-3-O-(3-hydroxytetradecanoyl)-N-acetylglucosamine. (3R)-3-Hydroxytetradecanoyl-[acyl-carrier protein] + UDP-N-acetyl-alpha-D-glucosamine <=> Acyl-carrier protein + UDP-3-O-(3-hydroxytetradecanoyl)-N-acetylglucosamine (R04567, EC 2.3.1.129). Catalysed by UDP-N-acetylglucosamine acyltransferase: lpxA (ACMVPR_06700).
Step 2: UDP-3-O-(3-hydroxytetradecanoyl)-N-acetylglucosamine <=> UDP-3-O-(3-hydroxytetradecanoyl)-D-glucosamine. UDP-3-O-(3-hydroxytetradecanoyl)-N-acetylglucosamine + H2O <=> UDP-3-O-(3-hydroxytetradecanoyl)-D-glucosamine + Acetate (R04587, EC 3.5.1.108). Catalysed by UDP-3-O-[3-hydroxymyristoyl] N-acetylglucosamine deacetylase: lpxC (ACMVPR_10825).
Step 3: UDP-3-O-(3-hydroxytetradecanoyl)-D-glucosamine <=> UDP-2,3-bis(3-hydroxytetradecanoyl)glucosamine. UDP-3-O-(3-hydroxytetradecanoyl)-D-glucosamine + (3R)-3-Hydroxytetradecanoyl-[acyl-carrier protein] <=> UDP-2,3-bis(3-hydroxytetradecanoyl)glucosamine + Acyl-carrier protein (R04550, EC 2.3.1.191). Catalysed by UDP-3-O-[3-hydroxymyristoyl] glucosamine N-acyltransferase: lpxD (ACMVPR_03115).
Step 4: UDP-2,3-bis(3-hydroxytetradecanoyl)glucosamine <=> Lipid X. UDP-2,3-bis(3-hydroxytetradecanoyl)glucosamine + H2O <=> UMP + Lipid X (R04549, EC 3.6.1.54). Catalysed by UDP-2,3-diacylglucosamine hydrolase: ACMVPR_06695.
Step 5: UDP-2,3-bis(3-hydroxytetradecanoyl)glucosamine + Lipid X <=> Lipid A disaccharide. UDP-2,3-bis(3-hydroxytetradecanoyl)glucosamine + Lipid X <=> UDP + Lipid A disaccharide (R04606, EC 2.4.1.182). Catalysed by lipid-A-disaccharide synthase: lpxB (ACMVPR_06690).
Step 6: Lipid A disaccharide <=> 2,3,2'3'-Tetrakis(3-hydroxytetradecanoyl)-D-glucosaminyl-1,6-beta-D-glucosamine 1,4'-bisphosphate. ATP + Lipid A disaccharide <=> ADP + 2,3,2'3'-Tetrakis(3-hydroxytetradecanoyl)-D-glucosaminyl-1,6-beta-D-glucosamine 1,4'-bisphosphate (R04657, EC 2.7.1.130). Catalysed by tetraacyldisaccharide 4'-kinase: lpxK (ACMVPR_14245).
Step 7: 2,3,2'3'-Tetrakis(3-hydroxytetradecanoyl)-D-glucosaminyl-1,6-beta-D-glucosamine 1,4'-bisphosphate <=> 3-Deoxy-D-manno-octulosonyl-lipid IV(A). 2,3,2'3'-Tetrakis(3-hydroxytetradecanoyl)-D-glucosaminyl-1,6-beta-D-glucosamine 1,4'-bisphosphate + CMP-3-deoxy-D-manno-octulosonate <=> 3-Deoxy-D-manno-octulosonyl-lipid IV(A) + CMP (R04658, EC 2.4.99.12). Catalysed by 3-deoxy-D-manno-octulosonic-acid transferase: ACMVPR_10955, ACMVPR_14240.
Step 8: 3-Deoxy-D-manno-octulosonyl-lipid IV(A) <=> KDO2-lipid IVA. 3-Deoxy-D-manno-octulosonyl-lipid IV(A) + CMP-3-deoxy-D-manno-octulosonate <=> KDO2-lipid IVA + CMP (R05074, EC 2.4.99.13). Catalysed by 3-deoxy-D-manno-octulosonic-acid transferase: ACMVPR_10955, ACMVPR_14240.
Step 9: KDO2-lipid IVA <=> Lauroyl-KDO2-lipid IV(A). Dodecanoyl-[acyl-carrier protein] + KDO2-lipid IVA <=> Lauroyl-KDO2-lipid IV(A) + Acyl-carrier protein (R05146, EC 2.3.1.241). Catalysed by Kdo2-lipid IVA lauroyltransferase/acyltransferase: ACMVPR_05270.
Step 10: Lauroyl-KDO2-lipid IV(A) <=> KDO2-lipid A. Reaction R05075. No gene is listed for this step.

[Citrate cycle (TCA cycle, Krebs cycle) (module M00009, partly present)]
Step 1: Acetyl-CoA + Oxaloacetate <=> Citrate. Citrate + CoA <=> Acetyl-CoA + H2O + Oxaloacetate (R00351, EC 2.3.3.1, 2.3.3.5). Catalysed by citrate synthase: gltA (ACMVPR_07610); 2-methylcitrate synthase: ACMVPR_18380.
Step 2: Citrate <=> Isocitrate. Reaction R01325 then R01900 or R01324. No gene is listed for this step.
Step 3: Isocitrate <=> 2-Oxoglutarate. Isocitrate + NADP+ <=> Oxalosuccinate + NADPH + H+ (R01899, EC 1.1.1.42). Catalysed by isocitrate dehydrogenase: ACMVPR_05830, ACMVPR_18140. Then: Oxalosuccinate <=> 2-Oxoglutarate + CO2 (R00268, EC 1.1.1.42). Catalysed by isocitrate dehydrogenase: ACMVPR_05830, ACMVPR_18140. Alternatively: Isocitrate + NADP+ <=> 2-Oxoglutarate + CO2 + NADPH + H+ (R00267, EC 1.1.1.42). Catalysed by isocitrate dehydrogenase: ACMVPR_05830, ACMVPR_18140.
Step 4: 2-Oxoglutarate + Enzyme N6-(lipoyl)lysine => [Dihydrolipoyllysine-residue succinyltransferase] S-succinyldihydrolipoyllysine. Reaction R00621 (ACMVPR_20490), as in step 1 of module M00011. Then: Reaction R03316 (ACMVPR_20490), as in step 1 of module M00011. Alternatively: Reaction R01700 (ACMVPR_20490), as in step 1 of module M00011.
Step 5: [Dihydrolipoyllysine-residue succinyltransferase] S-succinyldihydrolipoyllysine => Succinyl-CoA + Enzyme N6-(dihydrolipoyl)lysine. Reaction R02570 (odhB), as in step 2 of module M00011.
Step 6: Enzyme N6-(dihydrolipoyl)lysine <=> Enzyme N6-(lipoyl)lysine. Reaction R07618 (lpdA), as in step 3 of module M00011.
Step 7: Succinyl-CoA <=> Succinate. Reaction R00405 (sucD, sucC), as in step 4 of module M00011.
Step 8: Succinate <=> Fumarate. Reaction R02164 (sdhA, ACMVPR_20585, sdhC, sdhD, ACMVPR_10500, ACMVPR_10515, ACMVPR_10510), as in step 5 of module M00011.
Step 9: Fumarate <=> (S)-Malate. Reaction R01082 (ACMVPR_15275, ACMVPR_09800, fumC), as in step 6 of module M00011.
Step 10: (S)-Malate <=> Oxaloacetate. Reaction R00342 (mdh), as in step 7 of module M00011.

[Riboflavin biosynthesis, plants and bacteria, GTP => riboflavin/FMN/FAD (module M00125, partly present)]
Step 1: GTP <=> 2,5-Diamino-6-(5-phospho-D-ribosylamino)pyrimidin-4(3H)-one. GTP + 4 H2O <=> Formate + 2,5-Diamino-6-(5-phospho-D-ribosylamino)pyrimidin-4(3H)-one + 2 Orthophosphate (R00425, EC 3.5.4.25). Catalysed by GTP cyclohydrolase II: ribA (ACMVPR_19535); 3,4-dihydroxy 2-butanone 4-phosphate synthase / GTP cyclohydrolase II: ribB (ACMVPR_01880).
Step 2: 2,5-Diamino-6-(5-phospho-D-ribosylamino)pyrimidin-4(3H)-one <=> 5-Amino-6-(5'-phosphoribosylamino)uracil. 2,5-Diamino-6-(5-phospho-D-ribosylamino)pyrimidin-4(3H)-one + H2O <=> 5-Amino-6-(5'-phosphoribosylamino)uracil + Ammonia (R03459, EC 3.5.4.26). Catalysed by diaminohydroxyphosphoribosylaminopyrimidine deaminase / 5-amino-6-(5-phosphoribosylamino)uracil reductase: ribD (ACMVPR_13490).
Step 3: 5-Amino-6-(5'-phosphoribosylamino)uracil <=> 5-Amino-6-(5'-phospho-D-ribitylamino)uracil. 5-Amino-6-(5'-phospho-D-ribitylamino)uracil + NADP+ <=> 5-Amino-6-(5'-phosphoribosylamino)uracil + NADPH + H+ (R03458, EC 1.1.1.193). Catalysed by diaminohydroxyphosphoribosylaminopyrimidine deaminase / 5-amino-6-(5-phosphoribosylamino)uracil reductase: ribD.
Step 4: 5-Amino-6-(5'-phospho-D-ribitylamino)uracil <=> 5-Amino-6-(1-D-ribitylamino)uracil. Reaction R07280. No gene is listed for this step.
Step 5: New starting compound: D-Ribulose 5-phosphate <=> L-3,4-Dihydroxybutan-2-one 4-phosphate. D-Ribulose 5-phosphate <=> L-3,4-Dihydroxybutan-2-one 4-phosphate + Formate (R07281, EC 4.1.99.12). Catalysed by 3,4-dihydroxy 2-butanone 4-phosphate synthase / GTP cyclohydrolase II: ribB.
Step 6: 5-Amino-6-(1-D-ribitylamino)uracil + L-3,4-Dihydroxybutan-2-one 4-phosphate <=> 6,7-Dimethyl-8-(D-ribityl)lumazine. 5-Amino-6-(1-D-ribitylamino)uracil + L-3,4-Dihydroxybutan-2-one 4-phosphate <=> 6,7-Dimethyl-8-(D-ribityl)lumazine + 2 H2O + Orthophosphate (R04457, EC 2.5.1.78). Catalysed by 6,7-dimethyl-8-ribityllumazine synthase: ACMVPR_01885.
Step 7: 6,7-Dimethyl-8-(D-ribityl)lumazine <=> Riboflavin. 2 6,7-Dimethyl-8-(D-ribityl)lumazine <=> Riboflavin + 5-Amino-6-(1-D-ribitylamino)uracil (R00066, EC 2.5.1.9). Catalysed by riboflavin synthase: ACMVPR_13470.
Step 8: Riboflavin <=> FMN. ATP + Riboflavin <=> ADP + FMN (R00549, EC 2.7.1.26). Catalysed by riboflavin kinase / FMN adenylyltransferase: ACMVPR_14155.
Step 9: FMN <=> FAD. ATP + FMN <=> Diphosphate + FAD (R00161, EC 2.7.7.2). Catalysed by riboflavin kinase / FMN adenylyltransferase: ACMVPR_14155.

[Deoxyribonucleotide biosynthesis, ADP/GDP/CDP/UDP => dATP/dGTP/dCTP/dUTP (module M00053, partly present)]
Step 1: ADP <=> dADP. dADP + Thioredoxin disulfide + H2O <=> Thioredoxin + ADP (R02017, EC 1.17.4.1). Catalysed by ribonucleoside-diphosphate reductase alpha chain: ACMVPR_05365, ACMVPR_12580.
Step 2: dADP <=> dATP. ATP + dADP <=> ADP + dATP (R01137, EC 2.7.4.6). Catalysed by nucleoside-diphosphate kinase: ndk.
Step 3: New starting compound: GDP <=> dGDP. dGDP + Thioredoxin disulfide + H2O <=> GDP + Thioredoxin (R02019, EC 1.17.4.1). Catalysed by ribonucleoside-diphosphate reductase alpha chain: ACMVPR_05365, ACMVPR_12580.
Step 4: dGDP <=> dGTP. ATP + dGDP <=> ADP + dGTP (R01857, EC 2.7.4.6). Catalysed by nucleoside-diphosphate kinase: ndk.
Step 5: New starting compound: CDP <=> dCDP. dCDP + Thioredoxin disulfide + H2O <=> Thioredoxin + CDP (R02024, EC 1.17.4.1). Catalysed by ribonucleoside-diphosphate reductase alpha chain: ACMVPR_05365, ACMVPR_12580.
Step 6: dCDP <=> dCTP. ATP + dCDP <=> ADP + dCTP (R02326, EC 2.7.4.6). Catalysed by nucleoside-diphosphate kinase: ndk.
Step 7: New starting compound: UDP <=> dUDP. dUDP + Thioredoxin disulfide + H2O <=> Thioredoxin + UDP (R02018, EC 1.17.4.1). Catalysed by ribonucleoside-diphosphate reductase alpha chain: ACMVPR_05365, ACMVPR_12580.
Step 8: dUDP <=> dUTP. ATP + dUDP <=> ADP + dUTP (R02331, EC 2.7.4.6). Catalysed by nucleoside-diphosphate kinase: ndk.

[Pimeloyl-ACP biosynthesis, BioC-BioH pathway, malonyl-ACP => pimeloyl-ACP (module M00572, partly present)]
Step 1: Malonyl-[acyl-carrier protein] <=> Malonyl-[acp] methyl ester. Reaction R09543. No gene is listed for this step.
Step 2: Malonyl-[acp] methyl ester <=> 3-Ketoglutaryl-[acp] methyl ester. Malonyl-[acp] methyl ester + Malonyl-[acyl-carrier protein] <=> 3-Ketoglutaryl-[acp] methyl ester + CO2 + Acyl-carrier protein (R10115, EC 2.3.1.179, 2.3.1.41). Catalysed by 3-oxoacyl-[acyl-carrier-protein] synthase I: ACMVPR_21210; 3-oxoacyl-[acyl-carrier-protein] synthase II: fabF.
